iJN1462 (nk17111025-hub/ATCC23270-GEM): Fatty Acid Metabolism
Organism: Pseudomonas putida KT2440
140 reactions and 13 genes.
The model file names no subsystems; reactions are grouped by the subsystem or pathway that their identifiers have in BiGG, VMH, KEGG or MetaCyc, so a group may be only a fragment of its pathway.

reaction | equation | compartment | EC | gene rule | PMID
ACOAD26f: acyl CoA dehydrogenase acyl CoA dehydrogenase oleicyl CoA C181d9 | Flavin adenine dinucleotide oxidized + Octadecenoyl CoA n C181CoA ⇌ Flavin adenine dinucleotide reduced + trans cis octadeca 2 9 dienoyl CoA | cytosol | - | fadE [PP_1893] | -
ECOAH29: 3 hydroxyacyl CoA dehydratase 3 hydroxy 9Z octadecenyl CoA | S 3 hydroxy 9Z octadecenyl CoA ⇌ H2O + trans cis octadeca 2 9 dienoyl CoA | cytosol | - | fadB [PP_2136] or PP_2217 | -
ECOAH25: 3 hydroxyacyl CoA dehydratase 3 hydroxy 11Z octadecenyl CoA | 3 hydroxy 11Z octadecenyl CoA ⇌ H2O + trans cis octadeca 2 11 dienoyl CoA | cytosol | - | fadB [PP_2136] or PP_2217 | -
ACOAD22f: acyl CoA dehydrogenase vaccenyl CoA | Flavin adenine dinucleotide oxidized + vaccenyl coenzyme A ⇌ Flavin adenine dinucleotide reduced + trans cis octadeca 2 11 dienoyl CoA | cytosol | - | fadE [PP_1893] | -
ECOAH26: 3 hydroxyacyl CoA dehydratase 3 hydroxy 9Z hexadecenyl CoA | S 3 hydroxy 9Z hexadecenyl CoA ⇌ H2O + trans cis hexadeca 2 9 dienoyl CoA | cytosol | - | fadB [PP_2136] or PP_2217 | -
ACOAD23f: acyl CoA dehydrogenase cis hexadec 9 enoyl CoA | Flavin adenine dinucleotide oxidized + Hexadecenoyl CoA n C161CoA ⇌ Flavin adenine dinucleotide reduced + trans cis hexadeca 2 9 dienoyl CoA | cytosol | - | fadE [PP_1893] | -
ECOAH27: 3 hydroxyacyl CoA dehydratase 3 hydroxy 7Z tetradecenyl CoA | S 3 hydroxy 7Z tetradecenyl CoA ⇌ H2O + trans cis tetradeca 2 7 dienoyl CoA | cytosol | - | fadB [PP_2136] or PP_2217 | -
ACOAD24f: acyl CoA dehydrogenase cis tetradec 7 enoyl CoA | Flavin adenine dinucleotide oxidized + Tetradecenoyl CoA n C141CoA ⇌ Flavin adenine dinucleotide reduced + trans cis tetradeca 2 7 dienoyl CoA | cytosol | - | fadE [PP_1893] | -
ECOAH28: 3 hydroxyacyl CoA dehydratase 3 hydroxy 5Z dodedecenyl CoA | S 3 hydroxy 5Z dodedecenyl CoA ⇌ trans cis dodedeca 2 5 dienoyl CoA + H2O | cytosol | - | fadB [PP_2136] or PP_2217 | -
ACOAD25f: acyl CoA dehydrogenase cis dodedec 5 enoyl CoA C121d5 | cis dodedec 5 enoyl CoA + Flavin adenine dinucleotide oxidized ⇌ trans cis dodedeca 2 5 dienoyl CoA + Flavin adenine dinucleotide reduced | cytosol | - | fadE [PP_1893] | -
ECOAH30: 3 hydroxyacyl CoA dehydratase 3 hydroxy 7Z hexadecenyl CoA | S 3 hydroxy 7Z hexadecenyl CoA ⇌ H2O + trans cis hexadeca 2 7 dienoyl CoA | cytosol | - | fadB [PP_2136] or PP_2217 | -
ACOAD27f: acyl CoA dehydrogenase cis hexadec 7 enoyl CoA | Flavin adenine dinucleotide oxidized + cis hexadec 7 enoyl CoA ⇌ Flavin adenine dinucleotide reduced + trans cis hexadeca 2 7 dienoyl CoA | cytosol | - | fadE [PP_1893] | -
ECOAH31: 3 hydroxyacyl CoA dehydratase 3 hydroxy 5Z tetradecenyl CoA | S 3 hydroxy 5Z tetradecenyl CoA ⇌ H2O + trans cis tetradeca 2 5 dienoyl CoA | cytosol | - | fadB [PP_2136] or PP_2217 | -
ACOAD28f: acyl CoA dehydrogenase cis tetradec 5 enoyl CoA | Flavin adenine dinucleotide oxidized + cis tetradec 5 enoyl CoATetradecenoyl CoA n C141d5CoA ⇌ Flavin adenine dinucleotide reduced + trans cis tetradeca 2 5 dienoyl CoA | cytosol | - | fadE [PP_1893] | -
ECOAH32: 3 hydroxyacyl CoA dehydratase 3 hydroxy 6Z octadecenyl CoA | S 3 hydroxy 6Z octadecenyl CoA ⇌ H2O + trans cis octadeca 2 6 dienoyl CoA | cytosol | - | fadB [PP_2136] or PP_2217 | -
ACOAD29f: acyl CoA dehydrogenase petroselenyl CoA | Flavin adenine dinucleotide oxidized + petroselenic coenzyme A ⇌ Flavin adenine dinucleotide reduced + trans cis octadeca 2 6 dienoyl CoA | cytosol | - | fadE [PP_1893] | -
ECOAH33: 3 hydroxyacyl CoA dehydratase 3 hydroxy 4Z hexadecenyl CoA | S 3 hydroxy 4Z hexadecenyl CoA ⇌ H2O + trans cis hexadeca 2 4 dienoyl CoA | cytosol | - | fadB [PP_2136] or PP_2217 | -
ACOAD30f: acyl CoA dehydrogenase cis hexadec 4 enoyl CoA | Flavin adenine dinucleotide oxidized + cis hexadec 4 enoyl CoA ⇌ Flavin adenine dinucleotide reduced + trans cis hexadeca 2 4 dienoyl CoA | cytosol | - | fadE [PP_1893] | -
ECOAH34: 3 hydroxyacyl CoA dehydratase 3 hydroxy 9Z 12Z octadec dienyl CoA | S 3 hydroxy 9Z 12Z octadecedienyl CoA ⇌ H2O + trans cis cis octadeca 2 9 12 trienoyl CoA | cytosol | - | fadB [PP_2136] or PP_2217 | -
ACOAD31f: acyl CoA dehydrogenase linoleic coenzyme A | Flavin adenine dinucleotide oxidized + linoleic coenzyme A ⇌ Flavin adenine dinucleotide reduced + trans cis cis octadeca 2 9 12 trienoyl CoA | cytosol | - | fadE [PP_1893] | -
ECOAH35: 3 hydroxyacyl CoA dehydratase 3 hydroxy 7Z 10Z hexadec dienyl CoA | S 3 hydroxy 7Z 10Z hexadecedienyl CoA ⇌ H2O + trans cis cis hexadeca 2 7 10 trienoyl CoA | cytosol | - | fadB [PP_2136] or PP_2217 | -
ACOAD32f: acyl CoA dehydrogenase cis cis hexadec 7 10 dienoyl CoA | Flavin adenine dinucleotide oxidized + cis cis hexadec 7 10 dienoyl CoA ⇌ Flavin adenine dinucleotide reduced + trans cis cis hexadeca 2 7 10 trienoyl CoA | cytosol | - | fadE [PP_1893] | -
ECOAH36: 3 hydroxyacyl CoA dehydratase 3 hydroxy 5Z 8Z tetradec dienyl CoA | S 3 hydroxy 5Z 8Z tetradecedienyl CoA ⇌ H2O + trans cis cis tetradec 2 5 8 trienoyl CoA | cytosol | - | fadB [PP_2136] or PP_2217 | -
ACOAD33f: acyl CoA dehydrogenase cis cis tetradec 5 8 dienoyl CoA | Flavin adenine dinucleotide oxidized + cis cis tetradec 5 8 dienoyl CoA ⇌ Flavin adenine dinucleotide reduced + trans cis cis tetradec 2 5 8 trienoyl CoA | cytosol | - | fadE [PP_1893] | -
ECOAH37: 3 hydroxyacyl CoA dehydratase 3 hydroxy 6Z dodedecenyl CoA | S 3 hydroxy 6Z dodedecenyl CoA ⇌ trans cis dodedec 2 6 dienoyl CoA + H2O | cytosol | - | fadB [PP_2136] or PP_2217 | -
ECOAH38: 3 hydroxyacyl CoA dehydratase 3 hydroxy 4Z decenyl CoA | 3 Hydroxy 4Z decenoyl CoA ⇌ 2 trans 4 cis decadienoyl CoA + H2O | cytosol | - | fadB [PP_2136] or PP_2217 | -
24DECOAR: 2 4 dienoyl CoA reductase | 2 trans 4 cis decadienoyl CoA + H + Nicotinamide adenine dinucleotide phosphate reduced → trans Dec 2 enoyl CoA + Nicotinamide adenine dinucleotide phosphate | cytosol | - | fadH [PP_2008] | -
ACOAD34f: acyl CoA dehydrogenase 4 cis decenoyl CoA | 4 cis decenoyl CoA + Flavin adenine dinucleotide oxidized ⇌ 2 trans 4 cis decadienoyl CoA + Flavin adenine dinucleotide reduced | cytosol | - | fadE [PP_1893] | -
HACD20i: 3 hydroxyacyl CoA dehydrogenase 3 oxo 11Z octadecenyl CoA | 3 hydroxy 11Z octadecenyl CoA + Nicotinamide adenine dinucleotide → 3 oxo 11Z octadecenyl CoA + H + Nicotinamide adenine dinucleotide reduced | cytosol | - | fadBA [PP_2214] or fadB [PP_2136] | -
KAT20: acetyl CoA C acyltransferase cis hexadec 9 enoyl CoA | 3 oxo 11Z octadecenyl CoA + Coenzyme_A → Acetyl_CoA + Hexadecenoyl CoA n C161CoA | cytosol | - | pcaF-II [PP_2137] or PP_2215 | -
HACD21i: 3 hydroxyacyl CoA dehydrogenase 3 oxo 9Z hexadecenyl CoA | S 3 hydroxy 9Z hexadecenyl CoA + Nicotinamide adenine dinucleotide → 3 oxo 9Z hexadecenyl CoA + H + Nicotinamide adenine dinucleotide reduced | cytosol | - | fadBA [PP_2214] or fadB [PP_2136] | -
KAT21: acetyl CoA C acyltransferase cis tetradec 7 enoyl CoA | 3 oxo 9Z hexadecenyl CoA + Coenzyme_A → Acetyl_CoA + Tetradecenoyl CoA n C141CoA | cytosol | - | pcaF-II [PP_2137] or PP_2215 | -
HACD22i: 3 hydroxyacyl CoA dehydrogenase 3 oxo 7Z tetradecenyl CoA | S 3 hydroxy 7Z tetradecenyl CoA + Nicotinamide adenine dinucleotide → 3 oxo 7Z tetradecenyl CoA + H + Nicotinamide adenine dinucleotide reduced | cytosol | - | fadBA [PP_2214] or fadB [PP_2136] | -
KAT22: acetyl CoA C acyltransferase cis dodedec 5 enoyl CoA C121d5 | 3 oxo 7Z tetradecenyl CoA + Coenzyme_A → Acetyl_CoA + cis dodedec 5 enoyl CoA | cytosol | - | pcaF-II [PP_2137] or PP_2215 | -
HACD23i: 3 hydroxyacyl CoA dehydrogenase 3 oxo 5Z dodedecenyl CoA | S 3 hydroxy 5Z dodedecenyl CoA + Nicotinamide adenine dinucleotide → 3 oxo 5Z dodedecenyl CoA + H + Nicotinamide adenine dinucleotide reduced | cytosol | - | fadBA [PP_2214] or fadB [PP_2136] | -
KAT23: acetyl CoA C acyltransferase cis dec 3 enoyl CoA C101d3 | 3 oxo 5Z dodedecenyl CoA + Coenzyme_A → Acetyl_CoA + cis dec 3 enoyl CoAdecenoyl CoA n C101CoA | cytosol | - | PP_2215 or pcaF-II [PP_2137] | -
23CTI1: decenyl coa cis trans isomerization cis dec 3 enoyl CoA | cis dec 3 enoyl CoAdecenoyl CoA n C101CoA → trans Dec 2 enoyl CoA | cytosol | - | fadB [PP_2136] | -
HACD24i: 3 hydroxyacyl CoA dehydrogenase 3 oxo 9Z octadecenyl CoA | S 3 hydroxy 9Z octadecenyl CoA + Nicotinamide adenine dinucleotide → 3 oxo 9Z octadecenyl CoA + H + Nicotinamide adenine dinucleotide reduced | cytosol | - | fadBA [PP_2214] or fadB [PP_2136] | -
KAT24: acetyl CoA C acyltransferase cis hexadec 7 enoyl CoA | 3 oxo 9Z octadecenyl CoA + Coenzyme_A → Acetyl_CoA + cis hexadec 7 enoyl CoA | cytosol | - | pcaF-II [PP_2137] or PP_2215 | -
HACD25i: 3 hydroxyacyl CoA dehydrogenase 3 oxo 7Z hexadecenyl CoA | S 3 hydroxy 7Z hexadecenyl CoA + Nicotinamide adenine dinucleotide → 3 oxo 7Z hexadecenyl CoA + H + Nicotinamide adenine dinucleotide reduced | cytosol | - | fadBA [PP_2214] or fadB [PP_2136] | -
KAT25: acetyl CoA C acyltransferase cis tetradec 5 enoyl CoA | 3 oxo 7Z hexadecenyl CoA + Coenzyme_A → Acetyl_CoA + cis tetradec 5 enoyl CoATetradecenoyl CoA n C141d5CoA | cytosol | - | pcaF-II [PP_2137] or PP_2215 | -
HACD26i: 3 hydroxyacyl CoA dehydrogenase 3 oxo 5Z tetradecenyl CoA | S 3 hydroxy 5Z tetradecenyl CoA + Nicotinamide adenine dinucleotide → 3 oxo 5Z tetradecenyl CoA + H + Nicotinamide adenine dinucleotide reduced | cytosol | - | fadBA [PP_2214] or fadB [PP_2136] | -
KAT26: acetyl CoA C acyltransferase cis dodedec 3 enoyl CoA C121d3 | 3 oxo 5Z tetradecenyl CoA + Coenzyme_A → Acetyl_CoA + cis dodedec 3 enoyl CoAdodedecenoyl CoA n C121d3CoA | cytosol | - | pcaF-II [PP_2137] or PP_2215 | -
23CTI2: dodecenyl coa cis trans isomerization cis dodec 3 enoyl CoA | cis dodedec 3 enoyl CoAdodedecenoyl CoA n C121d3CoA → trans Dodec 2 enoyl CoA | cytosol | - | fadB [PP_2136] | -
HACD27i: 3 hydroxyacyl CoA dehydrogenase 3 oxo 6Z octadecenyl CoA | S 3 hydroxy 6Z octadecenyl CoA + Nicotinamide adenine dinucleotide → 3 oxo 6Z octadecenyl CoA + H + Nicotinamide adenine dinucleotide reduced | cytosol | - | fadBA [PP_2214] or fadB [PP_2136] | -
KAT27: acetyl CoA C acyltransferase cis hexadec 4 enoyl CoA | 3 oxo 6Z octadecenyl CoA + Coenzyme_A → Acetyl_CoA + cis hexadec 4 enoyl CoA | cytosol | - | pcaF-II [PP_2137] or PP_2215 | -
HACD28i: 3 hydroxyacyl CoA dehydrogenase 3 oxo 4Z hexadecenyl CoA | S 3 hydroxy 4Z hexadecenyl CoA + Nicotinamide adenine dinucleotide → 3 oxo 4Z hexadecenyl CoA + H + Nicotinamide adenine dinucleotide reduced | cytosol | - | fadBA [PP_2214] or fadB [PP_2136] | -
KAT28: acetyl CoA C acyltransferase cis tetradec 2 enoyl CoA | 3 oxo 4Z hexadecenyl CoA + Coenzyme_A → Acetyl_CoA + cis tetradec 2 enoyl CoATetradecenoyl CoA n C141 2Z CoA | cytosol | - | pcaF-II [PP_2137] or PP_2215 | -
CTI1: cis trans enoyl CoA isomerase cis tetradec 2 enoyl CoA | cis tetradec 2 enoyl CoATetradecenoyl CoA n C141 2Z CoA ⇌ trans Tetradec 2 enoyl CoA | cytosol | - | - | -
HACD29i: 3 hydroxyacyl CoA dehydrogenase 3 oxo 9Z 12Z octadec dienyl CoA | S 3 hydroxy 9Z 12Z octadecedienyl CoA + Nicotinamide adenine dinucleotide → 3 oxo 9Z 12Z octadec dienyl CoA + H + Nicotinamide adenine dinucleotide reduced | cytosol | - | fadBA [PP_2214] or fadB [PP_2136] | -
KAT29: acetyl CoA C acyltransferase cis cis hexadec 7 10 dienoyl CoA | 3 oxo 9Z 12Z octadec dienyl CoA + Coenzyme_A → Acetyl_CoA + cis cis hexadec 7 10 dienoyl CoA | cytosol | - | pcaF-II [PP_2137] or PP_2215 | -
HACD30i: 3 hydroxyacyl CoA dehydrogenase 3 oxo 7Z 10Z hexadec dienyl CoA | S 3 hydroxy 7Z 10Z hexadecedienyl CoA + Nicotinamide adenine dinucleotide → 3 oxo 7Z 10Z hexadec dienyl CoA + H + Nicotinamide adenine dinucleotide reduced | cytosol | - | fadBA [PP_2214] or fadB [PP_2136] | -
KAT30: acetyl CoA C acyltransferase cis cis tetradec 5 8 dienoyl CoA | 3 oxo 7Z 10Z hexadec dienyl CoA + Coenzyme_A → Acetyl_CoA + cis cis tetradec 5 8 dienoyl CoA | cytosol | - | pcaF-II [PP_2137] or PP_2215 | -
HACD31i: 3 hydroxyacyl CoA dehydrogenase 3 oxo 5Z 8Z tetradec dienyl CoA | S 3 hydroxy 5Z 8Z tetradecedienyl CoA + Nicotinamide adenine dinucleotide → 3 oxo 5Z 8Z tetradec dienyl CoA + H + Nicotinamide adenine dinucleotide reduced | cytosol | - | fadBA [PP_2214] or fadB [PP_2136] | -
KAT31: acetyl CoA C acyltransferase cis cis dodedec 3 6 dienoyl CoA | 3 oxo 5Z 8Z tetradec dienyl CoA + Coenzyme_A → Acetyl_CoA + cis cis dodedec 3 6 dienoyl CoA | cytosol | - | pcaF-II [PP_2137] or PP_2215 | -
23CTI3: cis trans isomerization cis trans isomerization 3Z 6Z dodec dienoyl CoA | cis cis dodedec 3 6 dienoyl CoA → trans cis dodedec 2 6 dienoyl CoA | cytosol | - | fadB [PP_2136] | -
HACD32i: 3 hydroxyacyl CoA dehydrogenase 3 oxo 6Z dodedecenyl CoA | S 3 hydroxy 6Z dodedecenyl CoA + Nicotinamide adenine dinucleotide → 3 oxo 6Z dodedecenyl CoA + H + Nicotinamide adenine dinucleotide reduced | cytosol | - | fadBA [PP_2214] or fadB [PP_2136] | -
KAT32: acetyl CoA C acyltransferase 4 cis decenoyl CoA | 3 oxo 6Z dodedecenyl CoA + Coenzyme_A → Acetyl_CoA + 4 cis decenoyl CoA | cytosol | - | pcaF-II [PP_2137] or PP_2215 | -
HACD33i: 3 hydroxyacyl CoA dehydrogenase 3 oxo 4Z decenyl CoA | 3 Hydroxy 4Z decenoyl CoA + Nicotinamide adenine dinucleotide → 3 oxo 4Z decenoyl CoA + H + Nicotinamide adenine dinucleotide reduced | cytosol | - | fadBA [PP_2214] or fadB [PP_2136] | -
TAGLIPA160ex: triacylglycerol lipase extracellular hexadecanoate | H2O + Triacylglycerol hexadecanoate → 1 2 Diacyl sn glycerol dihexadecanoyl n C160 + H + Hexadecanoate n C160 | extra_organism | - | lip [PP_4854] | -
DAGLIPA160ex: Diacyl sn glycerol lipase extracellular hexadecanoate | 1 2 Diacyl sn glycerol dihexadecanoyl n C160 + H2O → 1 Acyl sn glycerol hexadecanoate + H + Hexadecanoate n C160 | extra_organism | - | lip [PP_4854] | -
MAGLIPA160ex: acylglycerol lipase extracellular hexadecanoate | 1 Acyl sn glycerol hexadecanoate + H2O → Glycerol + H + Hexadecanoate n C160 | extra_organism | - | lip [PP_4854] | -
TAGLIPA180ex: triacylglycerol lipase extracellular octadecanoate | H2O + Triacylglycerol octadecanoate → 1 2 Diacyl sn glycerol dioctadecanoyl n C180 + H + octadecanoate n C180 | extra_organism | - | lip [PP_4854] | -
DAGLIPA180ex: Diacyl sn glycerol lipase extracellular octadecanoate | 1 2 Diacyl sn glycerol dioctadecanoyl n C180 + H2O → 1 Acyl sn glycerol octadecanoate + H + octadecanoate n C180 | extra_organism | - | lip [PP_4854] | -
MAGLIPA180ex: acylglycerol lipase extracellular octadecanoate | 1 Acyl sn glycerol octadecanoate + H2O → Glycerol + H + octadecanoate n C180 | extra_organism | - | lip [PP_4854] | -
TAGLIPA181d9ex: triacylglycerol lipase extracellular nC181d9 | H2O + Triacylglycerol nC181d9 → 1 2 Diacyl sn glycerol nC181d9 + H + octadecenoate n C181 | extra_organism | - | lip [PP_4854] | -
DAGLIPA181d9ex: Diacyl sn glycerol lipase extracellular nC181d9 | 1 2 Diacyl sn glycerol nC181d9 + H2O → 1 Acyl sn glycerol nC181d9 + H + octadecenoate n C181 | extra_organism | - | lip [PP_4854] | -
MAGLIPA181d9ex: acylglycerol lipase extracellular nC181d9 | 1 Acyl sn glycerol nC181d9 + H2O → Glycerol + H + octadecenoate n C181 | extra_organism | - | lip [PP_4854] | -
TAGLIPA182d9d12: triacylglycerol lipase extracellular nC181d9d12 | H2O + Triacylglycerol nC182d9d12 → 1 2 Diacyl sn glycerol nC182d9d12 + H + linoleic acid all cis C182 n 6 | extra_organism | - | lip [PP_4854] | -
DAGLIPA182d9d12ex: Diacyl sn glycerol lipase extracellular nC181d9d12 | 1 2 Diacyl sn glycerol nC182d9d12 + H2O → 1 Acyl sn glycerol nC182d9d12 + H + linoleic acid all cis C182 n 6 | extra_organism | - | lip [PP_4854] | -
MAGLIPA182d9d12ex: acylglycerol lipase extracellular nC181d9d12 | 1 Acyl sn glycerol nC182d9d12 + H2O → Glycerol + H + linoleic acid all cis C182 n 6 | extra_organism | - | lip [PP_4854] | -
3HPTNCOAR: 3R_3_Hydroxypentanoyl_CoA reductase | 3 Hydroxypentoyl CoA + Nicotinamide adenine dinucleotide phosphate → 3 Oxopentanoyl CoA + H + Nicotinamide adenine dinucleotide phosphate reduced | cytosol | - | fadB [PP_2136] | -
KAT33: 3_Oxopentanoyl_CoA thiolase | 3 Oxopentanoyl CoA + Coenzyme_A → Acetyl_CoA + Propanoyl_CoA | cytosol | - | pcaF-II [PP_2137] | -
ACOAD10f: acyl CoA dehydrogenase heptanoyl CoA | Flavin adenine dinucleotide oxidized + Heptanoyl_CoA ⇌ Flavin adenine dinucleotide reduced + Hep 2 enoyl CoA | cytosol | - | fadE [PP_1893] | -
ECOAH14: 3 hydroxyacyl CoA dehydratase 3 hydroxyheptanoyl CoA | H2O + Hep 2 enoyl CoA ⇌ 3 Hydroxyheptanoyl CoA | cytosol | - | fadB [PP_2136] or PP_2217 | -
HACD10i: 3 hydroxyacyl CoA dehydrogenase 3 oxoheptaryl CoA | 3 Hydroxyheptanoyl CoA + Nicotinamide adenine dinucleotide → 3 oxoheptanoyl CoA + H + Nicotinamide adenine dinucleotide reduced | cytosol | - | fadB [PP_2136] or fadBA [PP_2214] | -
KAT10: acetyl CoA C acyltransferase 3 oxoheptaryl CoA | 3 oxoheptanoyl CoA + Coenzyme_A → Acetyl_CoA + Pentanoyl_CoA | cytosol | - | pcaF-II [PP_2137] or PP_2215 | -
FACOAE50: fatty acid CoA thioesterase pentanoate | H2O + Pentanoyl_CoA → Coenzyme_A + H + Pentanoate | cytosol | - | tesB [PP_4762] | -
HMR_0188: fatty acid CoA ligase dodecanoate | ATP + Coenzyme_A + Dodecanoate n C120 → AMP + Dodecanoyl CoA n C120CoA + Diphosphate | cytosol | - | fadD-I [PP_4549] or fadD-II [PP_4550] | -
FACOAL141: fatty acid CoA ligase tetradecenoate | ATP + Coenzyme_A + tetradecenoate n C141 → AMP + Diphosphate + Tetradecenoyl CoA n C141CoA | cytosol | 6.2.1.3 | fadD-I [PP_4549] or fadD-II [PP_4550] | -
FACOAL181d11tpp: fatty acid CoA ligase octadecenoate transport via vectoral Co A coupling | ATP [cytosol] + Coenzyme_A [cytosol] + H [periplasm] + vaccenic_acid [periplasm] → AMP [cytosol] + H [cytosol] + Diphosphate [cytosol] + vaccenyl coenzyme A [cytosol] | several | - | (fadD-I [PP_4549] or fadD-II [PP_4550]) or PP_2213 | -
HMR_0260: fatty acid CoA thioesterase vaccenic acic | H2O + vaccenyl coenzyme A → Coenzyme_A + H + vaccenic_acid | cytosol | - | tesB [PP_4762] | -
FACOAL181d6t2pp: fatty acid CoA ligase petroselenic acid transport via vectoral Co A coupling | ATP [cytosol] + Coenzyme_A [cytosol] + H [periplasm] + petroselaidic_acid [periplasm] → AMP [cytosol] + H [cytosol] + Diphosphate [cytosol] + petroselenic coenzyme A [cytosol] | several | - | (fadD-I [PP_4549] or fadD-II [PP_4550]) or PP_2213 | -
FACOAL182t2pp: fatty acid CoA ligase linoleic acid transport via vectoral Co A coupling | ATP [cytosol] + Coenzyme_A [cytosol] + H [periplasm] + linoleic acid all cis C182 n 6 [periplasm] → AMP [cytosol] + H [cytosol] + linoleic coenzyme A [cytosol] + Diphosphate [cytosol] | several | - | (fadD-I [PP_4549] or fadD-II [PP_4550]) or PP_2213 | -
FACOAE1829Z12Z: fatty acid CoA thioesterase linoleic acid | H2O + linoleic coenzyme A → Coenzyme_A + H + linoleic acid all cis C182 n 6 | cytosol | 3.1.2, 3.1.2.2 | tesB [PP_4762] | -
FACOAL50i: fatty acid CoA ligase pentanoate | ATP + Coenzyme_A + Pentanoate → AMP + Diphosphate + Pentanoyl_CoA | cytosol | - | fadD-I [PP_4549] or fadD-II [PP_4550] | -
FACOAL60i: fatty acid CoA ligase hexanoate | ATP + Coenzyme_A + Hexanoate n C60 → AMP + Hexanoyl CoA n C60CoA + Diphosphate | cytosol | - | fadD-I [PP_4549] or fadD-II [PP_4550] | -
FACOAL_70_c: fatty acid CoA ligase heptanoate | ATP + Coenzyme_A + heptanoate → AMP + Heptanoyl_CoA + Diphosphate | cytosol | - | fadD-I [PP_4549] or fadD-II [PP_4550] | -
FACOAE70: fatty acid CoA thioesterase heptanoate | H2O + Heptanoyl_CoA → Coenzyme_A + H + heptanoate | cytosol | - | tesB [PP_4762] | -
FACOAL70t2pp: fatty acid CoA ligase heptanoate transport via vectoral Co A coupling | ATP [cytosol] + Coenzyme_A [cytosol] + H [periplasm] + heptanoate [periplasm] → AMP [cytosol] + H [cytosol] + Heptanoyl_CoA [cytosol] + Diphosphate [cytosol] | several | - | PP_2213 or (fadD-I [PP_4549] or fadD-II [PP_4550]) | -
FACOAL90i: fatty acid CoA ligase nonanoic acid | ATP + Coenzyme_A + Nonanoate → AMP + Nonanoyl_CoA + Diphosphate | cytosol | - | fadD-I [PP_4549] or fadD-II [PP_4550] | -
ACOAD11f: acyl CoA dehydrogenase nonanoyl CoA | Flavin adenine dinucleotide oxidized + Nonanoyl_CoA ⇌ Flavin adenine dinucleotide reduced + nona 2 enoyl CoA | cytosol | - | fadE [PP_1893] | -
ECOAH15: 3 hydroxyacyl CoA dehydratase 3 hydroxynonanoyl CoA | H2O + nona 2 enoyl CoA ⇌ 3 Hydroxynonanoyl CoA | cytosol | - | PP_2217 or fadB [PP_2136] | -
HACD11i: 3 hydroxyacyl CoA dehydrogenase 3 oxononaryl CoA | 3 Hydroxynonanoyl CoA + Nicotinamide adenine dinucleotide → 3 Oxononanoyl CoA + H + Nicotinamide adenine dinucleotide reduced | cytosol | - | fadB [PP_2136] or fadBA [PP_2214] | -
KAT11: acetyl CoA C acyltransferase 3 oxononaryl CoA | 3 Oxononanoyl CoA + Coenzyme_A → Acetyl_CoA + Heptanoyl_CoA | cytosol | - | pcaF-II [PP_2137] or PP_2215 | -
FACOAE90: fatty acid CoA thioesterase nonanoate | H2O + Nonanoyl_CoA → Coenzyme_A + H + Nonanoate | cytosol | - | tesB [PP_4762] | -
FACOAL90t2pp: fatty acid CoA ligase nonanoic acid transport via vectoral Co A coupling | ATP [cytosol] + Coenzyme_A [cytosol] + H [periplasm] + Nonanoate [periplasm] → AMP [cytosol] + H [cytosol] + Nonanoyl_CoA [cytosol] + Diphosphate [cytosol] | several | - | PP_2213 or (fadD-I [PP_4549] or fadD-II [PP_4550]) | -
FACOALP100t2pp: fatty acid CoA ligase Phenyl decanoate transport via vectoral Co A coupling | ATP [cytosol] + Coenzyme_A [cytosol] + H [periplasm] + 10 Phenyldecanoic acid [periplasm] → AMP [cytosol] + H [cytosol] + Phenyl Decanoyl CoA Phe C100CoA [cytosol] + Diphosphate [cytosol] | several | - | (fadD-I [PP_4549] or fadD-II [PP_4550]) or PP_2213 | -
ACOAD12f: acyl CoA dehydrogenase Phenyldecanoyl CoA | Flavin adenine dinucleotide oxidized + Phenyl Decanoyl CoA Phe C100CoA ⇌ Flavin adenine dinucleotide reduced + Phenyl deca 2 enoyl CoA | cytosol | - | fadE [PP_1893] or PP_0368 | -
ECOAH16: 3 hydroxyacyl CoA dehydratase 3 hydroxyphenyldecanoyl CoA | H2O + Phenyl deca 2 enoyl CoA ⇌ 3 Hydroxyphenyldecanoyl CoA | cytosol | - | fadB [PP_2136] or PP_2217 | -
HACD12i: 3 hydroxyacyl CoA dehydrogenase 3 oxophenydecanoyl CoA | 3 Hydroxyphenyldecanoyl CoA + Nicotinamide adenine dinucleotide → 3 Oxophenyldecanoyl CoA + H + Nicotinamide adenine dinucleotide reduced | cytosol | - | fadB [PP_2136] | -
KAT12: acetyl CoA C acyltransferase 3 oxophenyldecanoyl CoA | 3 Oxophenyldecanoyl CoA + Coenzyme_A → Acetyl_CoA + Phenyl Octanoyl CoA Phe C80CoA | cytosol | - | pcaF-II [PP_2137] | -
ACOAD14f: acyl CoA dehydrogenase Phenyloctanoyl CoA | Flavin adenine dinucleotide oxidized + Phenyl Octanoyl CoA Phe C80CoA ⇌ Flavin adenine dinucleotide reduced + Phenyl octa 2 enoyl CoA | cytosol | - | fadE [PP_1893] or PP_0368 | -
ECOAH18: 3 hydroxyacyl CoA dehydratase 3 hydroxyphenyloctanoyl CoA | H2O + Phenyl octa 2 enoyl CoA ⇌ 3 Hydroxyphenyloctanoyl CoA | cytosol | - | PP_2217 or fadB [PP_2136] | -
HACD14i: 3 hydroxyacyl CoA dehydrogenase 3 oxophenyoctanoyl CoA | 3 Hydroxyphenyloctanoyl CoA + Nicotinamide adenine dinucleotide → 3 Oxophenyloctanoyl CoA + H + Nicotinamide adenine dinucleotide reduced | cytosol | - | fadB [PP_2136] | -
KAT14: acetyl CoA C acyltransferase 3 oxophenyloctanoyl CoA | 3 Oxophenyloctanoyl CoA + Coenzyme_A → Acetyl_CoA + Phenyl Hexanoyl CoA Phe C160CoA | cytosol | - | pcaF-II [PP_2137] | -
ACOAD16f: acyl CoA dehydrogenase Phenylhexanoyl CoA | Flavin adenine dinucleotide oxidized + Phenyl Hexanoyl CoA Phe C160CoA ⇌ Flavin adenine dinucleotide reduced + Phenyl hexa 2 enoyl CoA | cytosol | - | fadE [PP_1893] or PP_0368 | -
ECOAH20: 3 hydroxyacyl CoA dehydratase 3 hydroxyphenylhexanoyl CoA | H2O + Phenyl hexa 2 enoyl CoA ⇌ 3 Hydroxyphenylhexanoyl CoA | cytosol | - | PP_2217 or fadB [PP_2136] | -
HACD16i: 3 hydroxyacyl CoA dehydrogenase 3 oxophenyhexanoyl CoA | 3 Hydroxyphenylhexanoyl CoA + Nicotinamide adenine dinucleotide → 3 Oxophenylhexanoyl CoA + H + Nicotinamide adenine dinucleotide reduced | cytosol | - | fadB [PP_2136] | -
KAT16: acetyl CoA C acyltransferase 3 oxophenylhexanoyl CoA | 3 Oxophenylhexanoyl CoA + Coenzyme_A → Acetyl_CoA + 4 Phenyl butyryl CoA Phe C4CoA | cytosol | - | pcaF-II [PP_2137] | -
ACOAD18f: acyl CoA dehydrogenase Phenylbutyryl CoA | Flavin adenine dinucleotide oxidized + 4 Phenyl butyryl CoA Phe C4CoA ⇌ Flavin adenine dinucleotide reduced + 4 Phenyl but 2 enoyl CoA | cytosol | - | fadE [PP_1893] or PP_0368 | -
ECOAH22: 3 hydroxyacyl CoA dehydratase 3 hydroxyphenylbutyryl CoA | H2O + 4 Phenyl but 2 enoyl CoA ⇌ 3 Hydroxyphenylbutanoyl CoA | cytosol | - | PP_2217 or fadB [PP_2136] | -
HACD18i: 3 hydroxyacyl CoA dehydrogenase 3 oxophenybutyryl CoA | 3 Hydroxyphenylbutanoyl CoA + Nicotinamide adenine dinucleotide → 3 Oxophenylbutanoyl CoA + H + Nicotinamide adenine dinucleotide reduced | cytosol | - | fadB [PP_2136] | -
KAT18: acetyl CoA C acyltransferase 3 oxophenylbutyryl CoA | 3 Oxophenylbutanoyl CoA + Coenzyme_A → Acetyl_CoA + Phenylacetyl_CoA | cytosol | - | pcaF-II [PP_2137] | -
FACOALP50t2pp: fatty acid CoA ligase Phenyl pentanoate transport via vectoral Co A coupling | ATP [cytosol] + Coenzyme_A [cytosol] + H [periplasm] + 5 phenylvaleric acid [periplasm] → AMP [cytosol] + H [cytosol] + Diphosphate [cytosol] + Phenyl Pentanoyl CoA Phe C50CoA [cytosol] | several | - | (fadD-I [PP_4549] or fadD-II [PP_4550]) or PP_2213 | -
ACOAD17f: acyl CoA dehydrogenase Phenylpentanoyl CoA | Flavin adenine dinucleotide oxidized + Phenyl Pentanoyl CoA Phe C50CoA ⇌ Flavin adenine dinucleotide reduced + Phenyl pent 2 enoyl CoA | cytosol | - | fadE [PP_1893] or PP_0368 | -
ECOAH21: 3 hydroxyacyl CoA dehydratase 3 hydroxyphenylpentanoyl CoA | H2O + Phenyl pent 2 enoyl CoA ⇌ 3 Hydroxyphenylpentanoyl CoA | cytosol | - | fadB [PP_2136] or PP_2217 | -
HACD17i: 3 hydroxyacyl CoA dehydrogenase 3 oxophenypentanoyl CoA | 3 Hydroxyphenylpentanoyl CoA + Nicotinamide adenine dinucleotide → 3 Oxophenylpentanoyl CoA + H + Nicotinamide adenine dinucleotide reduced | cytosol | - | fadB [PP_2136] | -
KAT17: acetyl CoA C acyltransferase 3 oxophenylpentaoyl CoA | 3 Oxophenylpentanoyl CoA + Coenzyme_A → Acetyl_CoA + 3 Phenyl propionyl CoA Phe C30 CoA | cytosol | - | pcaF-II [PP_2137] | -
ACOAD19f: acyl CoA dehydrogenase Phenylpropionyl CoA | Flavin adenine dinucleotide oxidized + 3 Phenyl propionyl CoA Phe C30 CoA ⇌ Cinnamoyl_CoA + Flavin adenine dinucleotide reduced | cytosol | - | fadE [PP_1893] or PP_0368 | -
CINNMCOAH: Cinnamoyl CoA Hydrolase | Cinnamoyl_CoA + H2O → trans_Cinnamate + Coenzyme_A + H | cytosol | - | - | -
FACOALP60t2pp: fatty acid CoA ligase Phenyl hexanoate transport via vectoral Co A coupling | ATP [cytosol] + Coenzyme_A [cytosol] + H [periplasm] + 6 Phenylhexanoic acid [periplasm] → AMP [cytosol] + H [cytosol] + Phenyl Hexanoyl CoA Phe C160CoA [cytosol] + Diphosphate [cytosol] | several | - | (fadD-I [PP_4549] or fadD-II [PP_4550]) or PP_2213 | -
FACOALP70t2pp: fatty acid CoA ligase Phenyl heptanoate transport via vectoral Co A coupling | ATP [cytosol] + Coenzyme_A [cytosol] + H [periplasm] + 7 Phenylheptanoic acid [periplasm] → AMP [cytosol] + H [cytosol] + Phenyl Heptanoyl CoA Phe C70CoA [cytosol] + Diphosphate [cytosol] | several | - | (fadD-I [PP_4549] or fadD-II [PP_4550]) or PP_2213 | -
ACOAD15f: acyl CoA dehydrogenase Phenylheptanoyl CoA | Flavin adenine dinucleotide oxidized + Phenyl Heptanoyl CoA Phe C70CoA ⇌ Flavin adenine dinucleotide reduced + Phenyl hepta 2 enoyl CoA | cytosol | - | fadE [PP_1893] or PP_0368 | -
ECOAH19: 3 hydroxyacyl CoA dehydratase 3 hydroxyphenylheptanoyl CoA | H2O + Phenyl hepta 2 enoyl CoA ⇌ 3 Hydroxyphenylheptanoyl CoA | cytosol | - | fadB [PP_2136] or PP_2217 | -
HACD15i: 3 hydroxyacyl CoA dehydrogenase 3 oxophenyheptanoyl CoA | 3 Hydroxyphenylheptanoyl CoA + Nicotinamide adenine dinucleotide → 3 Oxophenylheptanoyl CoA + H + Nicotinamide adenine dinucleotide reduced | cytosol | - | fadB [PP_2136] | -
KAT15: acetyl CoA C acyltransferase 3 oxophenylheptanoyl CoA | 3 Oxophenylheptanoyl CoA + Coenzyme_A → Acetyl_CoA + Phenyl Pentanoyl CoA Phe C50CoA | cytosol | - | pcaF-II [PP_2137] | -
FACOALP80t2pp: fatty acid CoA ligase Phenyl octanoate transport via vectoral Co A coupling | ATP [cytosol] + Coenzyme_A [cytosol] + H [periplasm] + 8 Phenyloctanoic acid [periplasm] → AMP [cytosol] + H [cytosol] + Phenyl Octanoyl CoA Phe C80CoA [cytosol] + Diphosphate [cytosol] | several | - | (fadD-I [PP_4549] or fadD-II [PP_4550]) or PP_2213 | -
FACOALP90t2pp: fatty acid CoA ligase Phenyl nonanoate transport via vectoral Co A coupling | ATP [cytosol] + Coenzyme_A [cytosol] + H [periplasm] + 9 Phenylnonanoic acid [periplasm] → AMP [cytosol] + H [cytosol] + Phenyl nonanoyl CoA Phe C90CoA [cytosol] + Diphosphate [cytosol] | several | - | (fadD-I [PP_4549] or fadD-II [PP_4550]) or PP_2213 | -
ACOAD13f: acyl CoA dehydrogenase Phenylnonanoyl CoA | Flavin adenine dinucleotide oxidized + Phenyl nonanoyl CoA Phe C90CoA ⇌ Flavin adenine dinucleotide reduced + Phenyl nona 2 enoyl CoA | cytosol | - | fadE [PP_1893] or PP_0368 | -
ECOAH17: 3 hydroxyacyl CoA dehydratase 3 hydroxyphenylnonanoyl CoA | H2O + Phenyl nona 2 enoyl CoA ⇌ 3 Hydroxyphenylnonanoyl CoA | cytosol | - | PP_2217 or fadB [PP_2136] | -
HACD13i: 3 hydroxyacyl CoA dehydrogenase 3 oxophenynonanoyl CoA | 3 Hydroxyphenylnonanoyl CoA + Nicotinamide adenine dinucleotide → 3 Oxophenylnonanoyl CoA + H + Nicotinamide adenine dinucleotide reduced | cytosol | - | fadB [PP_2136] | -
KAT13: acetyl CoA C acyltransferase 3 oxophenylnonanoyl CoA | 3 Oxophenylnonanoyl CoA + Coenzyme_A → Acetyl_CoA + Phenyl Heptanoyl CoA Phe C70CoA | cytosol | - | pcaF-II [PP_2137] | -
FACOALT60t2pp: fatty acid CoA ligase 6 acetylthiohexanoate transport via vectoral Co A coupling | 6 acetylthiohexanoic acid [periplasm] + ATP [cytosol] + Coenzyme_A [cytosol] + H [periplasm] → 6 Acetylthiohexanoyl CoA [cytosol] + AMP [cytosol] + H [cytosol] + Diphosphate [cytosol] | several | - | (fadD-I [PP_4549] or fadD-II [PP_4550]) or PP_2213 | -
ACOAD20f: acyl CoA dehydrogenase 6 acetylthiohexanoyl CoA | 6 Acetylthiohexanoyl CoA + Flavin adenine dinucleotide oxidized ⇌ 6 acetylthiohex 2 enoyl CoA + Flavin adenine dinucleotide reduced | cytosol | - | fadE [PP_1893] | -
ECOAH23: 3 hydroxyacyl CoA dehydratase 3 hydroxy 6 acetylthiohexanoyl CoA | 6 acetylthiohex 2 enoyl CoA + H2O ⇌ 3 Hydroxy 6 acetylthiohexanoyl CoA | cytosol | - | PP_2217 or fadB [PP_2136] | -
HACD19i: 3 hydroxyacyl CoA dehydrogenase 3 oxo 6acetylthiohexanoyl CoA | 3 Hydroxy 6 acetylthiohexanoyl CoA + Nicotinamide adenine dinucleotide → 3 Oxo 6 acetylthiohexanoyl CoA + H + Nicotinamide adenine dinucleotide reduced | cytosol | - | fadB [PP_2136] or fadBA [PP_2214] | -
KAT19: acetyl CoA C acyltransferase 3 oxo 6 acetylthiohexanoyl CoA | 3 Oxo 6 acetylthiohexanoyl CoA + Coenzyme_A → 4 Acetylthiobutanoyl CoA + Acetyl_CoA | cytosol | - | PP_2215 or pcaF-II [PP_2137] | -
ACOAD21f: acyl CoA dehydrogenase 4 acetylthiobutanoyl CoA | 4 Acetylthiobutanoyl CoA + Flavin adenine dinucleotide oxidized ⇌ 4 acetylthiobut 2 enoyl CoA + Flavin adenine dinucleotide reduced | cytosol | - | fadE [PP_1893] | -
ECOAH24: 3 hydroxyacyl CoA dehydratase 3 hydroxy 4 acetylthiobutanoyl CoA | 4 acetylthiobut 2 enoyl CoA + H2O ⇌ 3 Hydroxy 4 acetylthiobutanyl CoA | cytosol | - | fadB [PP_2136] or PP_2217 | -

Genes: fadB, fadH, fadE, PP_0368, lip, PP_2217, tesB, fadD-I, fadD-II, PP_2213, fadBA, pcaF-II, PP_2215